Glycerol-3-phosphate dehydrogenase [NAD(+)], cytoplasmic (gene GPD1, UniProt P21695, HMDBP00837, locus 12q12-q13); also called GPD-C, GPDH-C (part 94 of 162)

Organism: Homo sapiens

Pathways
De Novo Triacylglycerol Biosynthesis TG(16:1(9Z)/18:3(6Z,9Z,12Z)/18:4(6Z,9Z,12Z,15Z)) (SMP21471); De Novo Triacylglycerol Biosynthesis TG(16:1(9Z)/18:3(6Z,9Z,12Z)/20:1(11Z)) (SMP21460); De Novo Triacylglycerol Biosynthesis TG(16:1(9Z)/18:3(6Z,9Z,12Z)/20:2(11Z,14Z)) (SMP32855); De Novo Triacylglycerol Biosynthesis TG(16:1(9Z)/18:3(6Z,9Z,12Z)/20:3(5Z,8Z,11Z)) (SMP21461); De Novo Triacylglycerol Biosynthesis TG(16:1(9Z)/18:3(6Z,9Z,12Z)/20:3(8Z,11Z,14Z)) (SMP32856); De Novo Triacylglycerol Biosynthesis TG(16:1(9Z)/18:3(6Z,9Z,12Z)/20:4(5Z,8Z,11Z,14Z)) (SMP21466); De Novo Triacylglycerol Biosynthesis TG(16:1(9Z)/18:3(6Z,9Z,12Z)/20:4(8Z,11Z,14Z,17Z)) (SMP21472); De Novo Triacylglycerol Biosynthesis TG(16:1(9Z)/18:3(6Z,9Z,12Z)/20:5(5Z,8Z,11Z,14Z,17Z)) (SMP21473); De Novo Triacylglycerol Biosynthesis TG(16:1(9Z)/18:3(6Z,9Z,12Z)/22:1(13Z)) (SMP21462); De Novo Triacylglycerol Biosynthesis TG(16:1(9Z)/18:3(6Z,9Z,12Z)/22:2(13Z,16Z)) (SMP21467); De Novo Triacylglycerol Biosynthesis TG(16:1(9Z)/18:3(6Z,9Z,12Z)/22:4(7Z,10Z,13Z,16Z)) (SMP21468); De Novo Triacylglycerol Biosynthesis TG(16:1(9Z)/18:3(6Z,9Z,12Z)/22:5(4Z,7Z,10Z,13Z,16Z)) (SMP21469); De Novo Triacylglycerol Biosynthesis TG(16:1(9Z)/18:3(6Z,9Z,12Z)/22:5(7Z,10Z,13Z,16Z,19Z)) (SMP21474); De Novo Triacylglycerol Biosynthesis TG(16:1(9Z)/18:3(6Z,9Z,12Z)/22:6(4Z,7Z,10Z,13Z,16Z,19Z)) (SMP21475); De Novo Triacylglycerol Biosynthesis TG(16:1(9Z)/18:3(6Z,9Z,12Z)/24:1(15Z)) (SMP21463); De Novo Triacylglycerol Biosynthesis TG(16:1(9Z)/18:3(9Z,12Z,15Z)/16:1(9Z)) (SMP21551); De Novo Triacylglycerol Biosynthesis TG(16:1(9Z)/18:3(9Z,12Z,15Z)/18:1(11Z)) (SMP21552); De Novo Triacylglycerol Biosynthesis TG(16:1(9Z)/18:3(9Z,12Z,15Z)/18:1(9Z)) (SMP21553); De Novo Triacylglycerol Biosynthesis TG(16:1(9Z)/18:3(9Z,12Z,15Z)/18:2(9Z,12Z)) (SMP21558); De Novo Triacylglycerol Biosynthesis TG(16:1(9Z)/18:3(9Z,12Z,15Z)/18:3(6Z,9Z,12Z)) (SMP21559); De Novo Triacylglycerol Biosynthesis TG(16:1(9Z)/18:3(9Z,12Z,15Z)/18:3(9Z,12Z,15Z)) (SMP21564); De Novo Triacylglycerol Biosynthesis TG(16:1(9Z)/18:3(9Z,12Z,15Z)/18:4(6Z,9Z,12Z,15Z)) (SMP21565); De Novo Triacylglycerol Biosynthesis TG(16:1(9Z)/18:3(9Z,12Z,15Z)/20:1(11Z)) (SMP21554); De Novo Triacylglycerol Biosynthesis TG(16:1(9Z)/18:3(9Z,12Z,15Z)/20:2(11Z,14Z)) (SMP32857); De Novo Triacylglycerol Biosynthesis TG(16:1(9Z)/18:3(9Z,12Z,15Z)/20:3(5Z,8Z,11Z)) (SMP21555); De Novo Triacylglycerol Biosynthesis TG(16:1(9Z)/18:3(9Z,12Z,15Z)/20:3(8Z,11Z,14Z)) (SMP32858); De Novo Triacylglycerol Biosynthesis TG(16:1(9Z)/18:3(9Z,12Z,15Z)/20:4(5Z,8Z,11Z,14Z)) (SMP21560); De Novo Triacylglycerol Biosynthesis TG(16:1(9Z)/18:3(9Z,12Z,15Z)/20:4(8Z,11Z,14Z,17Z)) (SMP21566); De Novo Triacylglycerol Biosynthesis TG(16:1(9Z)/18:3(9Z,12Z,15Z)/20:5(5Z,8Z,11Z,14Z,17Z)) (SMP21567); De Novo Triacylglycerol Biosynthesis TG(16:1(9Z)/18:3(9Z,12Z,15Z)/22:1(13Z)) (SMP21556); De Novo Triacylglycerol Biosynthesis TG(16:1(9Z)/18:3(9Z,12Z,15Z)/22:2(13Z,16Z)) (SMP21561); De Novo Triacylglycerol Biosynthesis TG(16:1(9Z)/18:3(9Z,12Z,15Z)/22:4(7Z,10Z,13Z,16Z)) (SMP21562); De Novo Triacylglycerol Biosynthesis TG(16:1(9Z)/18:3(9Z,12Z,15Z)/22:5(4Z,7Z,10Z,13Z,16Z)) (SMP21563); De Novo Triacylglycerol Biosynthesis TG(16:1(9Z)/18:3(9Z,12Z,15Z)/22:5(7Z,10Z,13Z,16Z,19Z)) (SMP21568); De Novo Triacylglycerol Biosynthesis TG(16:1(9Z)/18:3(9Z,12Z,15Z)/22:6(4Z,7Z,10Z,13Z,16Z,19Z)) (SMP21569); De Novo Triacylglycerol Biosynthesis TG(16:1(9Z)/18:3(9Z,12Z,15Z)/24:1(15Z)) (SMP21557); De Novo Triacylglycerol Biosynthesis TG(16:1(9Z)/18:4(6Z,9Z,12Z,15Z)/16:1(9Z)) (SMP21570); De Novo Triacylglycerol Biosynthesis TG(16:1(9Z)/18:4(6Z,9Z,12Z,15Z)/18:1(11Z)) (SMP21571); De Novo Triacylglycerol Biosynthesis TG(16:1(9Z)/18:4(6Z,9Z,12Z,15Z)/18:1(9Z)) (SMP21572); De Novo Triacylglycerol Biosynthesis TG(16:1(9Z)/18:4(6Z,9Z,12Z,15Z)/18:2(9Z,12Z)) (SMP21577); De Novo Triacylglycerol Biosynthesis TG(16:1(9Z)/18:4(6Z,9Z,12Z,15Z)/18:3(6Z,9Z,12Z)) (SMP21578); De Novo Triacylglycerol Biosynthesis TG(16:1(9Z)/18:4(6Z,9Z,12Z,15Z)/18:3(9Z,12Z,15Z)) (SMP21583); De Novo Triacylglycerol Biosynthesis TG(16:1(9Z)/18:4(6Z,9Z,12Z,15Z)/18:4(6Z,9Z,12Z,15Z)) (SMP21584); De Novo Triacylglycerol Biosynthesis TG(16:1(9Z)/18:4(6Z,9Z,12Z,15Z)/20:1(11Z)) (SMP21573); De Novo Triacylglycerol Biosynthesis TG(16:1(9Z)/18:4(6Z,9Z,12Z,15Z)/20:2(11Z,14Z)) (SMP32859); De Novo Triacylglycerol Biosynthesis TG(16:1(9Z)/18:4(6Z,9Z,12Z,15Z)/20:3(5Z,8Z,11Z)) (SMP21574); De Novo Triacylglycerol Biosynthesis TG(16:1(9Z)/18:4(6Z,9Z,12Z,15Z)/20:3(8Z,11Z,14Z)) (SMP32860); De Novo Triacylglycerol Biosynthesis TG(16:1(9Z)/18:4(6Z,9Z,12Z,15Z)/20:4(5Z,8Z,11Z,14Z)) (SMP21579); De Novo Triacylglycerol Biosynthesis TG(16:1(9Z)/18:4(6Z,9Z,12Z,15Z)/20:4(8Z,11Z,14Z,17Z)) (SMP21585); De Novo Triacylglycerol Biosynthesis TG(16:1(9Z)/18:4(6Z,9Z,12Z,15Z)/20:5(5Z,8Z,11Z,14Z,17Z)) (SMP21586); De Novo Triacylglycerol Biosynthesis TG(16:1(9Z)/18:4(6Z,9Z,12Z,15Z)/22:1(13Z)) (SMP21575); De Novo Triacylglycerol Biosynthesis TG(16:1(9Z)/18:4(6Z,9Z,12Z,15Z)/22:2(13Z,16Z)) (SMP21580); De Novo Triacylglycerol Biosynthesis TG(16:1(9Z)/18:4(6Z,9Z,12Z,15Z)/22:4(7Z,10Z,13Z,16Z)) (SMP21581); De Novo Triacylglycerol Biosynthesis TG(16:1(9Z)/18:4(6Z,9Z,12Z,15Z)/22:5(4Z,7Z,10Z,13Z,16Z)) (SMP21582); De Novo Triacylglycerol Biosynthesis TG(16:1(9Z)/18:4(6Z,9Z,12Z,15Z)/22:5(7Z,10Z,13Z,16Z,19Z)) (SMP21587); De Novo Triacylglycerol Biosynthesis TG(16:1(9Z)/18:4(6Z,9Z,12Z,15Z)/22:6(4Z,7Z,10Z,13Z,16Z,19Z)) (SMP21588); De Novo Triacylglycerol Biosynthesis TG(16:1(9Z)/18:4(6Z,9Z,12Z,15Z)/24:1(15Z)) (SMP21576); De Novo Triacylglycerol Biosynthesis TG(16:1(9Z)/20:0/16:1(9Z)) (SMP21245); De Novo Triacylglycerol Biosynthesis TG(16:1(9Z)/20:0/18:1(11Z)) (SMP21246); De Novo Triacylglycerol Biosynthesis TG(16:1(9Z)/20:0/18:1(9Z)) (SMP21247); De Novo Triacylglycerol Biosynthesis TG(16:1(9Z)/20:0/18:2(9Z,12Z)) (SMP21251); De Novo Triacylglycerol Biosynthesis TG(16:1(9Z)/20:0/18:3(6Z,9Z,12Z)) (SMP21252); De Novo Triacylglycerol Biosynthesis TG(16:1(9Z)/20:0/18:3(9Z,12Z,15Z)) (SMP21256); De Novo Triacylglycerol Biosynthesis TG(16:1(9Z)/20:0/18:4(6Z,9Z,12Z,15Z)) (SMP21257); De Novo Triacylglycerol Biosynthesis TG(16:1(9Z)/20:0/20:0) (SMP15971); De Novo Triacylglycerol Biosynthesis TG(16:1(9Z)/20:0/20:1(11Z)) (SMP15972); De Novo Triacylglycerol Biosynthesis TG(16:1(9Z)/20:0/20:2(11Z,14Z)) (SMP32861); De Novo Triacylglycerol Biosynthesis TG(16:1(9Z)/20:0/20:3(5Z,8Z,11Z)) (SMP21248); De Novo Triacylglycerol Biosynthesis TG(16:1(9Z)/20:0/20:3(8Z,11Z,14Z)) (SMP32862); De Novo Triacylglycerol Biosynthesis TG(16:1(9Z)/20:0/20:4(5Z,8Z,11Z,14Z)) (SMP15973); De Novo Triacylglycerol Biosynthesis TG(16:1(9Z)/20:0/20:4(8Z,11Z,14Z,17Z)) (SMP21258); De Novo Triacylglycerol Biosynthesis TG(16:1(9Z)/20:0/20:5(5Z,8Z,11Z,14Z,17Z)) (SMP21259); De Novo Triacylglycerol Biosynthesis TG(16:1(9Z)/20:0/22:1(13Z)) (SMP21249); De Novo Triacylglycerol Biosynthesis TG(16:1(9Z)/20:0/22:2(13Z,16Z)) (SMP21253); De Novo Triacylglycerol Biosynthesis TG(16:1(9Z)/20:0/22:4(7Z,10Z,13Z,16Z)) (SMP21254); De Novo Triacylglycerol Biosynthesis TG(16:1(9Z)/20:0/22:5(4Z,7Z,10Z,13Z,16Z)) (SMP21255); De Novo Triacylglycerol Biosynthesis TG(16:1(9Z)/20:0/22:5(7Z,10Z,13Z,16Z,19Z)) (SMP21260); De Novo Triacylglycerol Biosynthesis TG(16:1(9Z)/20:0/22:6(4Z,7Z,10Z,13Z,16Z,19Z)) (SMP21261); De Novo Triacylglycerol Biosynthesis TG(16:1(9Z)/20:0/24:1(15Z)) (SMP21250); De Novo Triacylglycerol Biosynthesis TG(16:1(9Z)/20:1(11Z)/16:1(9Z)) (SMP21367); De Novo Triacylglycerol Biosynthesis TG(16:1(9Z)/20:1(11Z)/18:1(11Z)) (SMP21368); De Novo Triacylglycerol Biosynthesis TG(16:1(9Z)/20:1(11Z)/18:1(9Z)) (SMP21369); De Novo Triacylglycerol Biosynthesis TG(16:1(9Z)/20:1(11Z)/18:2(9Z,12Z)) (SMP21373); De Novo Triacylglycerol Biosynthesis TG(16:1(9Z)/20:1(11Z)/18:3(6Z,9Z,12Z)) (SMP21374); De Novo Triacylglycerol Biosynthesis TG(16:1(9Z)/20:1(11Z)/18:3(9Z,12Z,15Z)) (SMP21378); De Novo Triacylglycerol Biosynthesis TG(16:1(9Z)/20:1(11Z)/18:4(6Z,9Z,12Z,15Z)) (SMP21379); De Novo Triacylglycerol Biosynthesis TG(16:1(9Z)/20:1(11Z)/20:1(11Z)) (SMP15987); De Novo Triacylglycerol Biosynthesis TG(16:1(9Z)/20:1(11Z)/20:2(11Z,14Z)) (SMP32863); De Novo Triacylglycerol Biosynthesis TG(16:1(9Z)/20:1(11Z)/20:3(5Z,8Z,11Z)) (SMP21370); De Novo Triacylglycerol Biosynthesis TG(16:1(9Z)/20:1(11Z)/20:3(8Z,11Z,14Z)) (SMP32864); De Novo Triacylglycerol Biosynthesis TG(16:1(9Z)/20:1(11Z)/20:4(5Z,8Z,11Z,14Z)) (SMP15988); De Novo Triacylglycerol Biosynthesis TG(16:1(9Z)/20:1(11Z)/20:4(8Z,11Z,14Z,17Z)) (SMP21380); De Novo Triacylglycerol Biosynthesis TG(16:1(9Z)/20:1(11Z)/20:5(5Z,8Z,11Z,14Z,17Z)) (SMP21381); De Novo Triacylglycerol Biosynthesis TG(16:1(9Z)/20:1(11Z)/22:1(13Z)) (SMP21371); De Novo Triacylglycerol Biosynthesis TG(16:1(9Z)/20:1(11Z)/22:2(13Z,16Z)) (SMP21375); De Novo Triacylglycerol Biosynthesis TG(16:1(9Z)/20:1(11Z)/22:4(7Z,10Z,13Z,16Z)) (SMP21376); De Novo Triacylglycerol Biosynthesis TG(16:1(9Z)/20:1(11Z)/22:5(4Z,7Z,10Z,13Z,16Z)) (SMP21377); De Novo Triacylglycerol Biosynthesis TG(16:1(9Z)/20:1(11Z)/22:5(7Z,10Z,13Z,16Z,19Z)) (SMP21382); De Novo Triacylglycerol Biosynthesis TG(16:1(9Z)/20:1(11Z)/22:6(4Z,7Z,10Z,13Z,16Z,19Z)) (SMP21383); De Novo Triacylglycerol Biosynthesis TG(16:1(9Z)/20:1(11Z)/24:1(15Z)) (SMP21372); De Novo Triacylglycerol Biosynthesis TG(16:1(9Z)/20:2(11Z,14Z)/16:1(9Z)) (SMP32865); De Novo Triacylglycerol Biosynthesis TG(16:1(9Z)/20:2(11Z,14Z)/18:1(11Z)) (SMP32866); De Novo Triacylglycerol Biosynthesis TG(16:1(9Z)/20:2(11Z,14Z)/18:1(9Z)) (SMP32867); De Novo Triacylglycerol Biosynthesis TG(16:1(9Z)/20:2(11Z,14Z)/18:2(9Z,12Z)) (SMP32868); De Novo Triacylglycerol Biosynthesis TG(16:1(9Z)/20:2(11Z,14Z)/18:3(6Z,9Z,12Z)) (SMP32869); De Novo Triacylglycerol Biosynthesis TG(16:1(9Z)/20:2(11Z,14Z)/18:3(9Z,12Z,15Z)) (SMP32870); De Novo Triacylglycerol Biosynthesis TG(16:1(9Z)/20:2(11Z,14Z)/18:4(6Z,9Z,12Z,15Z)) (SMP32871); De Novo Triacylglycerol Biosynthesis TG(16:1(9Z)/20:2(11Z,14Z)/20:1(11Z)) (SMP32872); De Novo Triacylglycerol Biosynthesis TG(16:1(9Z)/20:2(11Z,14Z)/20:2(11Z,14Z)) (SMP32873); De Novo Triacylglycerol Biosynthesis TG(16:1(9Z)/20:2(11Z,14Z)/20:3(5Z,8Z,11Z)) (SMP32874); De Novo Triacylglycerol Biosynthesis TG(16:1(9Z)/20:2(11Z,14Z)/20:3(8Z,11Z,14Z)) (SMP32875); De Novo Triacylglycerol Biosynthesis TG(16:1(9Z)/20:2(11Z,14Z)/20:4(5Z,8Z,11Z,14Z)) (SMP32876); De Novo Triacylglycerol Biosynthesis TG(16:1(9Z)/20:2(11Z,14Z)/20:4(8Z,11Z,14Z,17Z)) (SMP32877); De Novo Triacylglycerol Biosynthesis TG(16:1(9Z)/20:2(11Z,14Z)/20:5(5Z,8Z,11Z,14Z,17Z)) (SMP32878); De Novo Triacylglycerol Biosynthesis TG(16:1(9Z)/20:2(11Z,14Z)/22:1(13Z)) (SMP32879); De Novo Triacylglycerol Biosynthesis TG(16:1(9Z)/20:2(11Z,14Z)/22:2(13Z,16Z)) (SMP32880); De Novo Triacylglycerol Biosynthesis TG(16:1(9Z)/20:2(11Z,14Z)/22:4(7Z,10Z,13Z,16Z)) (SMP32881); De Novo Triacylglycerol Biosynthesis TG(16:1(9Z)/20:2(11Z,14Z)/22:5(4Z,7Z,10Z,13Z,16Z)) (SMP32882); De Novo Triacylglycerol Biosynthesis TG(16:1(9Z)/20:2(11Z,14Z)/22:5(7Z,10Z,13Z,16Z,19Z)) (SMP32883); De Novo Triacylglycerol Biosynthesis TG(16:1(9Z)/20:2(11Z,14Z)/22:6(4Z,7Z,10Z,13Z,16Z,19Z)) (SMP32884); De Novo Triacylglycerol Biosynthesis TG(16:1(9Z)/20:2(11Z,14Z)/24:1(15Z)) (SMP32885); De Novo Triacylglycerol Biosynthesis TG(16:1(9Z)/20:3(5Z,8Z,11Z)/16:1(9Z)) (SMP21384); De Novo Triacylglycerol Biosynthesis TG(16:1(9Z)/20:3(5Z,8Z,11Z)/18:1(11Z)) (SMP21385); De Novo Triacylglycerol Biosynthesis TG(16:1(9Z)/20:3(5Z,8Z,11Z)/18:1(9Z)) (SMP21386); De Novo Triacylglycerol Biosynthesis TG(16:1(9Z)/20:3(5Z,8Z,11Z)/18:2(9Z,12Z)) (SMP21391); De Novo Triacylglycerol Biosynthesis TG(16:1(9Z)/20:3(5Z,8Z,11Z)/18:3(6Z,9Z,12Z)) (SMP21392); De Novo Triacylglycerol Biosynthesis TG(16:1(9Z)/20:3(5Z,8Z,11Z)/18:3(9Z,12Z,15Z)) (SMP21397); De Novo Triacylglycerol Biosynthesis TG(16:1(9Z)/20:3(5Z,8Z,11Z)/18:4(6Z,9Z,12Z,15Z)) (SMP21398); De Novo Triacylglycerol Biosynthesis TG(16:1(9Z)/20:3(5Z,8Z,11Z)/20:1(11Z)) (SMP21387); De Novo Triacylglycerol Biosynthesis TG(16:1(9Z)/20:3(5Z,8Z,11Z)/20:2(11Z,14Z)) (SMP32886); De Novo Triacylglycerol Biosynthesis TG(16:1(9Z)/20:3(5Z,8Z,11Z)/20:3(5Z,8Z,11Z)) (SMP21388); De Novo Triacylglycerol Biosynthesis TG(16:1(9Z)/20:3(5Z,8Z,11Z)/20:3(8Z,11Z,14Z)) (SMP32887); De Novo Triacylglycerol Biosynthesis TG(16:1(9Z)/20:3(5Z,8Z,11Z)/20:4(5Z,8Z,11Z,14Z)) (SMP21393); De Novo Triacylglycerol Biosynthesis TG(16:1(9Z)/20:3(5Z,8Z,11Z)/20:4(8Z,11Z,14Z,17Z)) (SMP21399); De Novo Triacylglycerol Biosynthesis TG(16:1(9Z)/20:3(5Z,8Z,11Z)/20:5(5Z,8Z,11Z,14Z,17Z)) (SMP21400); De Novo Triacylglycerol Biosynthesis TG(16:1(9Z)/20:3(5Z,8Z,11Z)/22:1(13Z)) (SMP21389); De Novo Triacylglycerol Biosynthesis TG(16:1(9Z)/20:3(5Z,8Z,11Z)/22:2(13Z,16Z)) (SMP21394); De Novo Triacylglycerol Biosynthesis TG(16:1(9Z)/20:3(5Z,8Z,11Z)/22:4(7Z,10Z,13Z,16Z)) (SMP21395); De Novo Triacylglycerol Biosynthesis TG(16:1(9Z)/20:3(5Z,8Z,11Z)/22:5(4Z,7Z,10Z,13Z,16Z)) (SMP21396); De Novo Triacylglycerol Biosynthesis TG(16:1(9Z)/20:3(5Z,8Z,11Z)/22:5(7Z,10Z,13Z,16Z,19Z)) (SMP21401); De Novo Triacylglycerol Biosynthesis TG(16:1(9Z)/20:3(5Z,8Z,11Z)/22:6(4Z,7Z,10Z,13Z,16Z,19Z)) (SMP21402); De Novo Triacylglycerol Biosynthesis TG(16:1(9Z)/20:3(5Z,8Z,11Z)/24:1(15Z)) (SMP21390); De Novo Triacylglycerol Biosynthesis TG(16:1(9Z)/20:3(8Z,11Z,14Z)/16:1(9Z)) (SMP32888); De Novo Triacylglycerol Biosynthesis TG(16:1(9Z)/20:3(8Z,11Z,14Z)/18:1(11Z)) (SMP32889); De Novo Triacylglycerol Biosynthesis TG(16:1(9Z)/20:3(8Z,11Z,14Z)/18:1(9Z)) (SMP32890); De Novo Triacylglycerol Biosynthesis TG(16:1(9Z)/20:3(8Z,11Z,14Z)/18:2(9Z,12Z)) (SMP32891); De Novo Triacylglycerol Biosynthesis TG(16:1(9Z)/20:3(8Z,11Z,14Z)/18:3(6Z,9Z,12Z)) (SMP32892); De Novo Triacylglycerol Biosynthesis TG(16:1(9Z)/20:3(8Z,11Z,14Z)/18:3(9Z,12Z,15Z)) (SMP32893); De Novo Triacylglycerol Biosynthesis TG(16:1(9Z)/20:3(8Z,11Z,14Z)/18:4(6Z,9Z,12Z,15Z)) (SMP32894); De Novo Triacylglycerol Biosynthesis TG(16:1(9Z)/20:3(8Z,11Z,14Z)/20:1(11Z)) (SMP32895); De Novo Triacylglycerol Biosynthesis TG(16:1(9Z)/20:3(8Z,11Z,14Z)/20:2(11Z,14Z)) (SMP32896); De Novo Triacylglycerol Biosynthesis TG(16:1(9Z)/20:3(8Z,11Z,14Z)/20:3(5Z,8Z,11Z)) (SMP32897); De Novo Triacylglycerol Biosynthesis TG(16:1(9Z)/20:3(8Z,11Z,14Z)/20:3(8Z,11Z,14Z)) (SMP32898); De Novo Triacylglycerol Biosynthesis TG(16:1(9Z)/20:3(8Z,11Z,14Z)/20:4(5Z,8Z,11Z,14Z)) (SMP32899); De Novo Triacylglycerol Biosynthesis TG(16:1(9Z)/20:3(8Z,11Z,14Z)/20:4(8Z,11Z,14Z,17Z)) (SMP32900); De Novo Triacylglycerol Biosynthesis TG(16:1(9Z)/20:3(8Z,11Z,14Z)/20:5(5Z,8Z,11Z,14Z,17Z)) (SMP32901); De Novo Triacylglycerol Biosynthesis TG(16:1(9Z)/20:3(8Z,11Z,14Z)/22:1(13Z)) (SMP32902); De Novo Triacylglycerol Biosynthesis TG(16:1(9Z)/20:3(8Z,11Z,14Z)/22:2(13Z,16Z)) (SMP32903); De Novo Triacylglycerol Biosynthesis TG(16:1(9Z)/20:3(8Z,11Z,14Z)/22:4(7Z,10Z,13Z,16Z)) (SMP32904); De Novo Triacylglycerol Biosynthesis TG(16:1(9Z)/20:3(8Z,11Z,14Z)/22:5(4Z,7Z,10Z,13Z,16Z)) (SMP32905); De Novo Triacylglycerol Biosynthesis TG(16:1(9Z)/20:3(8Z,11Z,14Z)/22:5(7Z,10Z,13Z,16Z,19Z)) (SMP32906); De Novo Triacylglycerol Biosynthesis TG(16:1(9Z)/20:3(8Z,11Z,14Z)/22:6(4Z,7Z,10Z,13Z,16Z,19Z)) (SMP32907); De Novo Triacylglycerol Biosynthesis TG(16:1(9Z)/20:3(8Z,11Z,14Z)/24:1(15Z)) (SMP32908); De Novo Triacylglycerol Biosynthesis TG(16:1(9Z)/20:4(5Z,8Z,11Z,14Z)/16:1(9Z)) (SMP21476); De Novo Triacylglycerol Biosynthesis TG(16:1(9Z)/20:4(5Z,8Z,11Z,14Z)/18:1(11Z)) (SMP21477); De Novo Triacylglycerol Biosynthesis TG(16:1(9Z)/20:4(5Z,8Z,11Z,14Z)/18:1(9Z)) (SMP21478); De Novo Triacylglycerol Biosynthesis TG(16:1(9Z)/20:4(5Z,8Z,11Z,14Z)/18:2(9Z,12Z)) (SMP21483); De Novo Triacylglycerol Biosynthesis TG(16:1(9Z)/20:4(5Z,8Z,11Z,14Z)/18:3(6Z,9Z,12Z)) (SMP21484); De Novo Triacylglycerol Biosynthesis TG(16:1(9Z)/20:4(5Z,8Z,11Z,14Z)/18:3(9Z,12Z,15Z)) (SMP21488); De Novo Triacylglycerol Biosynthesis TG(16:1(9Z)/20:4(5Z,8Z,11Z,14Z)/18:4(6Z,9Z,12Z,15Z)) (SMP21489); De Novo Triacylglycerol Biosynthesis TG(16:1(9Z)/20:4(5Z,8Z,11Z,14Z)/20:1(11Z)) (SMP21479); De Novo Triacylglycerol Biosynthesis TG(16:1(9Z)/20:4(5Z,8Z,11Z,14Z)/20:2(11Z,14Z)) (SMP32909); De Novo Triacylglycerol Biosynthesis TG(16:1(9Z)/20:4(5Z,8Z,11Z,14Z)/20:3(5Z,8Z,11Z)) (SMP21480); De Novo Triacylglycerol Biosynthesis TG(16:1(9Z)/20:4(5Z,8Z,11Z,14Z)/20:3(8Z,11Z,14Z)) (SMP32910); De Novo Triacylglycerol Biosynthesis TG(16:1(9Z)/20:4(5Z,8Z,11Z,14Z)/20:4(5Z,8Z,11Z,14Z)) (SMP15993); De Novo Triacylglycerol Biosynthesis TG(16:1(9Z)/20:4(5Z,8Z,11Z,14Z)/20:4(8Z,11Z,14Z,17Z)) (SMP21490); De Novo Triacylglycerol Biosynthesis TG(16:1(9Z)/20:4(5Z,8Z,11Z,14Z)/20:5(5Z,8Z,11Z,14Z,17Z)) (SMP21491); De Novo Triacylglycerol Biosynthesis TG(16:1(9Z)/20:4(5Z,8Z,11Z,14Z)/22:1(13Z)) (SMP21481); De Novo Triacylglycerol Biosynthesis TG(16:1(9Z)/20:4(5Z,8Z,11Z,14Z)/22:2(13Z,16Z)) (SMP21485); De Novo Triacylglycerol Biosynthesis TG(16:1(9Z)/20:4(5Z,8Z,11Z,14Z)/22:4(7Z,10Z,13Z,16Z)) (SMP21486); De Novo Triacylglycerol Biosynthesis TG(16:1(9Z)/20:4(5Z,8Z,11Z,14Z)/22:5(4Z,7Z,10Z,13Z,16Z)) (SMP21487); De Novo Triacylglycerol Biosynthesis TG(16:1(9Z)/20:4(5Z,8Z,11Z,14Z)/22:5(7Z,10Z,13Z,16Z,19Z)) (SMP21492); De Novo Triacylglycerol Biosynthesis TG(16:1(9Z)/20:4(5Z,8Z,11Z,14Z)/22:6(4Z,7Z,10Z,13Z,16Z,19Z)) (SMP21493); De Novo Triacylglycerol Biosynthesis TG(16:1(9Z)/20:4(5Z,8Z,11Z,14Z)/24:1(15Z)) (SMP21482); De Novo Triacylglycerol Biosynthesis TG(16:1(9Z)/20:4(8Z,11Z,14Z,17Z)/16:1(9Z)) (SMP21589); De Novo Triacylglycerol Biosynthesis TG(16:1(9Z)/20:4(8Z,11Z,14Z,17Z)/18:1(11Z)) (SMP21590); De Novo Triacylglycerol Biosynthesis TG(16:1(9Z)/20:4(8Z,11Z,14Z,17Z)/18:1(9Z)) (SMP21591); De Novo Triacylglycerol Biosynthesis TG(16:1(9Z)/20:4(8Z,11Z,14Z,17Z)/18:2(9Z,12Z)) (SMP21596); De Novo Triacylglycerol Biosynthesis TG(16:1(9Z)/20:4(8Z,11Z,14Z,17Z)/18:3(6Z,9Z,12Z)) (SMP21597); De Novo Triacylglycerol Biosynthesis TG(16:1(9Z)/20:4(8Z,11Z,14Z,17Z)/18:3(9Z,12Z,15Z)) (SMP21602); De Novo Triacylglycerol Biosynthesis TG(16:1(9Z)/20:4(8Z,11Z,14Z,17Z)/18:4(6Z,9Z,12Z,15Z)) (SMP21603); De Novo Triacylglycerol Biosynthesis TG(16:1(9Z)/20:4(8Z,11Z,14Z,17Z)/20:1(11Z)) (SMP21592); De Novo Triacylglycerol Biosynthesis TG(16:1(9Z)/20:4(8Z,11Z,14Z,17Z)/20:2(11Z,14Z)) (SMP32911); De Novo Triacylglycerol Biosynthesis TG(16:1(9Z)/20:4(8Z,11Z,14Z,17Z)/20:3(5Z,8Z,11Z)) (SMP21593); De Novo Triacylglycerol Biosynthesis TG(16:1(9Z)/20:4(8Z,11Z,14Z,17Z)/20:3(8Z,11Z,14Z)) (SMP32912); De Novo Triacylglycerol Biosynthesis TG(16:1(9Z)/20:4(8Z,11Z,14Z,17Z)/20:4(5Z,8Z,11Z,14Z)) (SMP21598); De Novo Triacylglycerol Biosynthesis TG(16:1(9Z)/20:4(8Z,11Z,14Z,17Z)/20:4(8Z,11Z,14Z,17Z)) (SMP21604); De Novo Triacylglycerol Biosynthesis TG(16:1(9Z)/20:4(8Z,11Z,14Z,17Z)/20:5(5Z,8Z,11Z,14Z,17Z)) (SMP21605); De Novo Triacylglycerol Biosynthesis TG(16:1(9Z)/20:4(8Z,11Z,14Z,17Z)/22:1(13Z)) (SMP21594); De Novo Triacylglycerol Biosynthesis TG(16:1(9Z)/20:4(8Z,11Z,14Z,17Z)/22:2(13Z,16Z)) (SMP21599); De Novo Triacylglycerol Biosynthesis TG(16:1(9Z)/20:4(8Z,11Z,14Z,17Z)/22:4(7Z,10Z,13Z,16Z)) (SMP21600); De Novo Triacylglycerol Biosynthesis TG(16:1(9Z)/20:4(8Z,11Z,14Z,17Z)/22:5(4Z,7Z,10Z,13Z,16Z)) (SMP21601); De Novo Triacylglycerol Biosynthesis TG(16:1(9Z)/20:4(8Z,11Z,14Z,17Z)/22:5(7Z,10Z,13Z,16Z,19Z)) (SMP21606); De Novo Triacylglycerol Biosynthesis TG(16:1(9Z)/20:4(8Z,11Z,14Z,17Z)/22:6(4Z,7Z,10Z,13Z,16Z,19Z)) (SMP21607); De Novo Triacylglycerol Biosynthesis TG(16:1(9Z)/20:4(8Z,11Z,14Z,17Z)/24:1(15Z)) (SMP21595); De Novo Triacylglycerol Biosynthesis TG(16:1(9Z)/20:5(5Z,8Z,11Z,14Z,17Z)/16:1(9Z)) (SMP21608); De Novo Triacylglycerol Biosynthesis TG(16:1(9Z)/20:5(5Z,8Z,11Z,14Z,17Z)/18:1(11Z)) (SMP21609); De Novo Triacylglycerol Biosynthesis TG(16:1(9Z)/20:5(5Z,8Z,11Z,14Z,17Z)/18:1(9Z)) (SMP21610); De Novo Triacylglycerol Biosynthesis TG(16:1(9Z)/20:5(5Z,8Z,11Z,14Z,17Z)/18:2(9Z,12Z)) (SMP21615); De Novo Triacylglycerol Biosynthesis TG(16:1(9Z)/20:5(5Z,8Z,11Z,14Z,17Z)/18:3(6Z,9Z,12Z)) (SMP21616); De Novo Triacylglycerol Biosynthesis TG(16:1(9Z)/20:5(5Z,8Z,11Z,14Z,17Z)/18:3(9Z,12Z,15Z)) (SMP21621); De Novo Triacylglycerol Biosynthesis TG(16:1(9Z)/20:5(5Z,8Z,11Z,14Z,17Z)/18:4(6Z,9Z,12Z,15Z)) (SMP21622); De Novo Triacylglycerol Biosynthesis TG(16:1(9Z)/20:5(5Z,8Z,11Z,14Z,17Z)/20:1(11Z)) (SMP21611); De Novo Triacylglycerol Biosynthesis TG(16:1(9Z)/20:5(5Z,8Z,11Z,14Z,17Z)/20:2(11Z,14Z)) (SMP32913); De Novo Triacylglycerol Biosynthesis TG(16:1(9Z)/20:5(5Z,8Z,11Z,14Z,17Z)/20:3(5Z,8Z,11Z)) (SMP21612); De Novo Triacylglycerol Biosynthesis TG(16:1(9Z)/20:5(5Z,8Z,11Z,14Z,17Z)/20:3(8Z,11Z,14Z)) (SMP32914); De Novo Triacylglycerol Biosynthesis TG(16:1(9Z)/20:5(5Z,8Z,11Z,14Z,17Z)/20:4(5Z,8Z,11Z,14Z)) (SMP21617); De Novo Triacylglycerol Biosynthesis TG(16:1(9Z)/20:5(5Z,8Z,11Z,14Z,17Z)/20:4(8Z,11Z,14Z,17Z)) (SMP21623); De Novo Triacylglycerol Biosynthesis TG(16:1(9Z)/20:5(5Z,8Z,11Z,14Z,17Z)/20:5(5Z,8Z,11Z,14Z,17Z)) (SMP21624); De Novo Triacylglycerol Biosynthesis TG(16:1(9Z)/20:5(5Z,8Z,11Z,14Z,17Z)/22:1(13Z)) (SMP21613); De Novo Triacylglycerol Biosynthesis TG(16:1(9Z)/20:5(5Z,8Z,11Z,14Z,17Z)/22:2(13Z,16Z)) (SMP21618); De Novo Triacylglycerol Biosynthesis TG(16:1(9Z)/20:5(5Z,8Z,11Z,14Z,17Z)/22:4(7Z,10Z,13Z,16Z)) (SMP21619); De Novo Triacylglycerol Biosynthesis TG(16:1(9Z)/20:5(5Z,8Z,11Z,14Z,17Z)/22:5(4Z,7Z,10Z,13Z,16Z)) (SMP21620); De Novo Triacylglycerol Biosynthesis TG(16:1(9Z)/20:5(5Z,8Z,11Z,14Z,17Z)/22:5(7Z,10Z,13Z,16Z,19Z)) (SMP21625); De Novo Triacylglycerol Biosynthesis TG(16:1(9Z)/20:5(5Z,8Z,11Z,14Z,17Z)/22:6(4Z,7Z,10Z,13Z,16Z,19Z)) (SMP21626); De Novo Triacylglycerol Biosynthesis TG(16:1(9Z)/20:5(5Z,8Z,11Z,14Z,17Z)/24:1(15Z)) (SMP21614); De Novo Triacylglycerol Biosynthesis TG(16:1(9Z)/22:0/16:1(9Z)) (SMP21262); De Novo Triacylglycerol Biosynthesis TG(16:1(9Z)/22:0/18:1(11Z)) (SMP21263); De Novo Triacylglycerol Biosynthesis TG(16:1(9Z)/22:0/18:1(9Z)) (SMP21264); De Novo Triacylglycerol Biosynthesis TG(16:1(9Z)/22:0/18:2(9Z,12Z)) (SMP21269); De Novo Triacylglycerol Biosynthesis TG(16:1(9Z)/22:0/18:3(6Z,9Z,12Z)) (SMP21270); De Novo Triacylglycerol Biosynthesis TG(16:1(9Z)/22:0/18:3(9Z,12Z,15Z)) (SMP21275); De Novo Triacylglycerol Biosynthesis TG(16:1(9Z)/22:0/18:4(6Z,9Z,12Z,15Z)) (SMP21276); De Novo Triacylglycerol Biosynthesis TG(16:1(9Z)/22:0/20:1(11Z)) (SMP21265); De Novo Triacylglycerol Biosynthesis TG(16:1(9Z)/22:0/20:2(11Z,14Z)) (SMP32915); De Novo Triacylglycerol Biosynthesis TG(16:1(9Z)/22:0/20:3(5Z,8Z,11Z)) (SMP21266); De Novo Triacylglycerol Biosynthesis TG(16:1(9Z)/22:0/20:3(8Z,11Z,14Z)) (SMP32916); De Novo Triacylglycerol Biosynthesis TG(16:1(9Z)/22:0/20:4(5Z,8Z,11Z,14Z)) (SMP21271); De Novo Triacylglycerol Biosynthesis TG(16:1(9Z)/22:0/20:4(8Z,11Z,14Z,17Z)) (SMP21277); De Novo Triacylglycerol Biosynthesis TG(16:1(9Z)/22:0/20:5(5Z,8Z,11Z,14Z,17Z)) (SMP21278)